Reactions with no subsystem in Lactobacillus casei (strain LC2W)
Subsystem of Path2Models BMID000000142054, a genome-scale metabolic model of Lactobacillus casei (strain LC2W). It holds 14 reactions and 24 genes.

- AH2 + fumarate(2-) <-> succinate(2-) + an oxidized electron acceptor in the intracellular. succinate:acceptor oxidoreductase (EC 1.3.99.1), encoded by LC2W_0338. KEGG R00412.
- citrate <-> acetate + oxaloacetate in the intracellular. citrate oxaloacetate-lyase (forming acetate from the pro-S carboxymethyl group of citrate) (EC 4.1.3.6), encoded by LC2W_2032 or LC2W_2033 or LC2W_2034. KEGG R00362.
- H(+) + thioredoxin + trioxidosulfanidosulfate(1-) + O-acetyl-L-serine zwitterion <-> thioredoxin disulfide + acetate + L-cysteine zwitterion + HSO(3)(-) in the intracellular. O3-acetyl-L-serine:thiosulfate 2-amino-2-carboxyethyltransferase (reducing, L-cysteine-forming) (EC 2.5.1.47, 2.5.1.49, 4.2.99.8), encoded by LC2W_0547 or LC2W_p15. KEGG R04859.
- H2O + cystathionine <-> homocysteine zwitterion + NH4(+) + pyruvate in the intracellular. Cystathionine L-homocysteine-lyase (deaminating) (EC 4.4.1.8), encoded by LC2W_0288 or LC2W_0401 or LC2W_0666 or LC2W_0993 or LC2W_p14. KEGG R01285.
- pyruvate + 2-Hydroxyethyl-ThPP <-> H(+) + 2-acetyllactate + Thiamine diphosphate in the intracellular. 2-Acetolactate pyruvate-lyase (carboxylating) (EC 2.2.1.6), encoded by LC2W_2016. KEGG R03050, R04672.
- CoA + pyruvate + NAD(+) <-> NADH(2-) + CO(2) + acetyl-CoA(4-) in the intracellular. pyruvate:NAD+ 2-oxidoreductase (CoA-acetylating) (EC 1.2.1.-, 1.2.1.51, 1.2.4.1, 1.8.1.4, 2.3.1.12), encoded by LC2W_1478 or LC2W_1479 or LC2W_1480 or LC2W_1481 or LC2W_1579 or LC2W_1616. KEGG R00209.
- acetyl-CoA(4-) + Carboxybiotin-carboxyl-carrier protein <-> malonyl-CoA(5-) + Holo-[carboxylase] in the intracellular. Acetyl-CoA:carbon-dioxide ligase (ADP-forming) (EC 6.4.1.2), encoded by LC2W_2254 or LC2W_2255 or LC2W_2256 or LC2W_2258. KEGG R04386.
- ATP + bicarbonate + Holo-[carboxylase] <-> Carboxybiotin-carboxyl-carrier protein + ADP + phosphate in the intracellular. biotin-carboxyl-carrier-protein:carbon-dioxide ligase (ADP-forming) (EC 6.3.4.14), encoded by LC2W_2256 or LC2W_2254 or LC2W_2255 or LC2W_2258. KEGG R04385.
- H(+) + 3-methyl-2-oxobutanoate + Enzyme N6-(lipoyl)lysine <-> CO(2) + [Dihydrolipoyllysine-residue (2-methylpropanoyl)transferase] S-(2-methylpropanoyl)dihydrolipoyllysine in the intracellular. 3-methyl-2-oxobutanoate:[dihydrolipoyllysine-residue (2-methylpropanoyl)transferase] lipoyllysine 2-oxidoreductase (decarboxylating, acceptor-2-methylpropanoylating) (EC 1.2.4.4), encoded by LC2W_1614 or LC2W_1615. KEGG R01701.
- H(+) + (S)-3-methyl-2-oxovalerate + Enzyme N6-(lipoyl)lysine <-> CO(2) + [Dihydrolipoyllysine-residue (2-methylpropanoyl)transferase] S-(2-methylbutanoyl)dihydrolipoyllysine in the intracellular. (S)-3-Methyl-2-oxopentanoate:[dihydrolipoyllysine-residue (2-methylpropanoyl)transferase] lipoyllysine 2-oxidoreductase (decarboxylating, acceptor-2-methylpropanoylating) (EC 1.2.4.4), encoded by LC2W_1614 or LC2W_1615. KEGG R04225.
- H(+) + 4-methyl-2-oxopentanoate + Enzyme N6-(lipoyl)lysine <-> CO(2) + [Dihydrolipoyllysine-residue (2-methylpropanoyl)transferase] S-(3-methylbutanoyl)dihydrolipoyllysine in the intracellular. 4-methyl-2-oxopentanoate:[dihydrolipoyllysine-residue (2-methylpropanoyl)transferase] lipoyllysine 2-oxidoreductase (decarboxylating, acceptor-2-methylpropanoylating) (EC 1.2.4.4), encoded by LC2W_1614 or LC2W_1615. KEGG R01702.
- CoA + 2-oxoglutarate + NAD(+) <-> NADH(2-) + CO(2) + succinyl-CoA(5-) in the intracellular. 2-Oxoglutarate dehydrogenase complex (EC 1.2.1.52, 1.2.4.2, 1.8.1.4, 2.3.1.61), encoded by LC2W_1481 or LC2W_1616. KEGG R08549.
- 2 H(+) + 2-oxoglutarate + Enzyme N6-(lipoyl)lysine <-> CO(2) + [Dihydrolipoyllysine-residue succinyltransferase] S-succinyldihydrolipoyllysine in the intracellular. 2-oxoglutarate:[dihydrolipoyllysine-residue succinyltransferase]-lipoyllysine 2-oxidoreductase (decarboxylating, acceptor-succinylating) (EC 1.2.4.2), encoded by LC2W_1481 or LC2W_1616. KEGG R01700.
- glycine + L-tyrosine zwitterion + L-aspartate(1-) + L-lysinium(1+) + L-threonine zwitterion + L-isoleucine zwitterion + L-leucine zwitterion + L-valine zwitterion + L-argininium(1+) + L-asparagine zwitterion + glutamate(1-) + L-glutamine zwitterion + L-proline + L-histidine zwitterion + L-alanine zwitterion + L-serine + L-cysteine zwitterion + L-methionine zwitterion + L-phenylalanine + L-tryptophan zwitterion + AMP + GMP(3-) + CMP + UMP(2-) + dAMP + dGMP(2-) + dCMP(2-) + dTMP + glycogen + ATP -> ADP + phosphate + biomass in the biomass. BIOMASS_REACTION, no gene assigned.